De Novo Triacylglycerol Biosynthesis TG(10:0/i-19:0/a-13:0) (SMP0158974)

Organism: Bos taurus
Category: Metabolite Pathway / Metabolic
Propagated by homology from SMP0032277

Summary:
A triglyceride (TG, triacylglycerol, TAG, or triacylglyceride) is an ester derived from glycerol and three fatty acids. Triglycerides are the main constituents of body fat in humans and other animals, as well as vegetable fat. They are also present in the blood to enable the bidirectional transference of adipose fat and blood glucose from the liver, and are a major component of human skin oils. (Wikipedia) De novo biosynthesis of triglycerides is also known as the phosphatidic acid pathway, and it is mainly associated with the liver and adipose tissue. All membrane-localized enzymes are coloured dark green in the image. First, dihydroxyacetone phosphate (or glycerone phosphate) from glycolysis is used by the cytosolic enzyme glycerol-3-phosphate dehydrogenase [NAD(+)] to synthesize sn-glycerol 3-phosphate. Second, the mitochondrial outer membrane enzyme glycerol-3-phosphate acyltransferase esterifies an acyl-group to the sn-1 position of sn-glycerol 3-phosphate to form 1-acyl-sn-glycerol 3-phosphate (lysophosphatidic acid or LPA). The next three steps are localized to the endoplasmic reticulum membrane. The enzyme 1-acyl-sn-glycerol-3-phosphate acyltransferase converts LPA into phosphatidic acid (1,2-diacyl-sn-glycerol 3-phosphate) by esterifying an acyl-group to the sn-2 position of the glycerol backbone. Next, magnesium-dependent phosphatidate phosphatase catalyzes the conversion of phosphatidic acid into diacylglycerol. Last, the enzyme diacylglycerol O-acyltransferase synthesizes triacylglycerol from diacylglycerol and a fatty acyl-CoA.

Reactions among these elements:
1. Dihydroxyacetone phosphate + NADH => Glycerol 3-phosphate + NAD; catalysed by Glycerol-3-phosphate dehydrogenase [NAD(+)], cytoplasmic (GPD1)
2. Decanoyl-CoA + Glycerol 3-phosphate => Coenzyme A + LysoPA(10:0/0:0); catalysed by Glycerol-3-phosphate acyltransferase (GNPAT), glycerol-3-phosphate acyltransferase
3. LysoPA(10:0/0:0) + Isononadecanoyl-CoA => Coenzyme A + PA(10:0/i-19:0); catalysed by 1-Acyl-sn-glycerol-3-phosphate acyltransferase (AGPAT1)
4. PA(10:0/i-19:0) + Water => DG(10:0/i-19:0/0:0) + Phosphate; catalysed by Phosphatidate phosphatase
5. DG(10:0/i-19:0/0:0) + Anteisotridecanoyl-CoA => TG(10:0/i-19:0/a-13:0) + Coenzyme A; catalysed by Diacylglycerol O-acyltransferase

Proteins:
Glycerol-3-phosphate dehydrogenase [NAD(+)], cytoplasmic (GPD1, Q5EA88)

Metabolites:
Anteisotridecanoyl-CoA; Coenzyme A; Decanoyl-CoA; DG(10:0/i-19:0/0:0); Dihydroxyacetone phosphate; Glycerol 3-phosphate; Hydrogen Ion; Isononadecanoyl-CoA; LysoPA(10:0/0:0); NAD; NADH; PA(10:0/i-19:0); Phosphate; TG(10:0/i-19:0/a-13:0); Water

References:
PMID 16305752, PMID 16276094, PMID 11860120, PMID 19393038, PMID 11827942, PMID 12077321